One subsystem of halo_metacyc_kegg (Halo-GEM), a genome-scale metabolic model of an organism that the file does not name: 5 reactions and 5 genes.

1. phosphoribosylglycinamide ligase;phosphoribosylglycinamidine synthetase;phosphoribosylaminemdashglycine ligase, EC 6.3.4.13
   5-phospho-beta-D-ribosylamine + ATP + glycine => N1-(5-phospho-beta-D-ribosyl)glycinamide + ADP + H+ + phosphate  (system)
   Genes: TD01GL002631

2. phosphoribosylglycinamide formyltransferase, EC 2.1.2.2
   N1-(5-phospho-beta-D-ribosyl)glycinamide + FORMYL-THF-GLU-N <=> N2-formyl-N1-(5-phospho-beta-D-ribosyl)glycinamide + H+ + H4PteGlun  (system)
   Genes: TD01GL001653

3. phosphoribosylformylglycinamidine synthase;phosphoribosylformylglycinamidine synthetase;phosphoribosylformylglycinamide synthetase, EC 6.3.5.3
   N2-formyl-N1-(5-phospho-beta-D-ribosyl)glycinamide + ATP + L-glutamine + H2O => 2-(formamido)-N1-(5-phospho-beta-D-ribosyl)acetamidine + ADP + L-glutamate + H+ + phosphate  (system)
   Genes: TD01GL003099

4. phosphoribosylaminoimidazole synthetase;phosphoribosylformylglycinamidine cyclo-ligase;phosphoribosylformylglycinamide cyclo-ligase, EC 6.3.3.1
   2-(formamido)-N1-(5-phospho-beta-D-ribosyl)acetamidine + ATP => 5-amino-1-(5-phospho-beta-D-ribosyl)imidazole + ADP + H+ + phosphate  (system)
   Genes: TD01GL001654

5. amidophosphoribosyltransferase;phosphoribosylpyrophosphate amidotransferase, EC 2.4.2.14
   5-phospho-beta-D-ribosylamine + L-glutamate + diphosphate <=> L-glutamine + 5-phospho-alpha-D-ribose 1-diphosphate + H2O  (system)
   Genes: TD01GL001640

Genes: TD01GL001640, TD01GL001654, TD01GL003099, TD01GL001653, TD01GL002631

Subsystem: 5-aminoimidazole ribonucleotide biosynthesis I